One subsystem of Model Exported from COBRA Toolbox (iAMB-RWTH-Aachen/Opol-GSMM), a genome-scale metabolic model of Komagataella phaffii GS115: 484 reactions and 199 genes (part 2 of 2).
The model file names no subsystems; reactions are grouped by the subsystem or pathway that their identifiers have in BiGG, VMH, KEGG or MetaCyc, so a group may be only a fragment of its pathway.

- D-Arabinose [extracellular space] ⇌ D-Arabinose [cytosol]. D-arabinose reversible transport, no gene assigned.
- H+ [extracellular space] + 7,8-Diaminononanoate [extracellular space] ⇌ H+ [cytosol] + 7,8-Diaminononanoate [cytosol]. 7,8-Diaminononanoate reversible transport via proton symport, no gene assigned.
- H+ [extracellular space] + potassium [extracellular space] ⇌ H+ [cytosol] + potassium [cytosol]. potassium transport in via proton symport, no gene assigned.
- H+ [extracellular space] + Melibiose [extracellular space] → H+ [cytosol] + Melibiose [cytosol]. melibiose transport in via symport, no gene assigned.
- H+ [extracellular space] + Sucrose [extracellular space] → H+ [cytosol] + Sucrose [cytosol]. sucrose transport in via proton symport, no gene assigned.
- 2 methylbutyl acetate C7H14O2 [cytosol] → 2-methylbutyl acetate [extracellular space]. 2-methylbutyl transport (extracellular), no gene assigned.
- Acetic ester [cytosol] → Acetic ester [extracellular space]. Acetyl-CoA:alcohol O-acetyltransferase, no gene assigned.
- isoamyl acetate [cytosol] → Isoamyl acetate [extracellular space]. Isoamyl acetate transport, no gene assigned.
- isobutyl acetate [cytosol] → isobutyl acetate [extracellular space]. isobutyl acetate transport, no gene assigned.
- Phenethyl acetate [cytosol] → Phenethyl acetate [extracellular space]. Phenethyl acetate transport, no gene assigned.
- Taurine [cytosol] ⇌ Taurine [extracellular space]. Taurine transport, no gene assigned.
- Sulfur [extracellular space] → Sulfur [cytosol]. sulfur diffusion, no gene assigned.
- Sulfur [cytosol] ⇌ Sulfur [mitochondrion]. sulfur diffusion, no gene assigned.
- Nitrate [extracellular space] → Nitrate [cytosol]. Nitrate permease, no gene assigned.
- acyl carrier protein [extracellular space] → acyl carrier protein [cytosol]. acp permease, no gene assigned.
- acyl carrier protein [mitochondrion] ⇌ acyl carrier protein [cytosol]. Acyl carrier protein transport, mitochondrial, encoded by NA.
- Chitin monomer C8H13NO5 [extracellular space] ⇌ Chitin (monomer) [cytosol]. chitin permease, no gene assigned.
- Chitin (monomer) [Golgi apparatus] ⇌ Chitin (monomer) [cytosol]. Chitin transport, Golgi, no gene assigned.
- abt-D [cytosol] ⇌ D-Arabitol [extracellular space]. D-arabinitol transport via passive diffusion, no gene assigned.
- fab [cytosol] → fab [extracellular space]. FAB transport, no gene assigned.
- rol [cytosol] → rol [extracellular space]. ROL transport, no gene assigned.
- L-rhamnose [extracellular space] ⇌ L-Rhamnose [cytosol]. L-rhamnose transport, no gene assigned.
- G10694 [endoplasmic reticulum] ⇌ G10694 [Golgi apparatus]. m7masnB transport from endoplasmic reticulum to Golgi apparatus, no gene assigned.
- (Man)1 (Ser/Thr)1 [endoplasmic reticulum] ⇌ (Man)1 (Ser/Thr)1 [Golgi apparatus]. O-linked mannosyl transport, Golgi, no gene assigned.
- Mannan [cytosol] ⇌ Mannan [Golgi apparatus]. Mannan transport into Golgi, no gene assigned.
- GDP [Golgi apparatus] ⇌ GDP [cytosol]. GDP intracellular transport, no gene assigned.
- GDP-D-mannose [cytosol] + GMP [Golgi apparatus] → GMP [cytosol] + GDP-D-mannose [Golgi apparatus]. GDP-mannose antiport, encoded by PAS_chr3_0916.
- UDPgalactose [cytosol] → UDPgalactose [Golgi apparatus]. UDPgalactose transport (Golgi apparatus), encoded by PAS_chr2-1_0692.
- H+ [cytosol] + Phosphate [cytosol] ⇌ Phosphate [Golgi apparatus] + H+ [Golgi apparatus]. Orthophosphate golgi transport, no gene assigned.
- ATP [cytosol] + ADP [Golgi apparatus] + H+ [Golgi apparatus] ⇌ ADP [cytosol] + H+ [cytosol] + ATP [Golgi apparatus]. ADP-ATP golgi transport, no gene assigned.
- CO2 [cytosol] ⇌ CO2 [Golgi apparatus]. CO2 Golgi transport, no gene assigned.
- phosphatidylethanolamine, yeast-specific [cytosol] ⇌ phosphatidylethanolamine, yeast-specific [Golgi apparatus]. phosphatidylethanolamine Golgi transport, yeast-specific, no gene assigned.
- phosphatidylserine, yeast-specific [cytosol] ⇌ phosphatidylserine, yeast-specific [Golgi apparatus]. phosphatidylserine Golgi transport, yeast-specific, no gene assigned.
- H2O [cytosol] ⇌ H2O [Golgi apparatus]. Water transport into golgi, no gene assigned.
- faRcoa [cytosol] ⇌ faRcoa [mitochondrion]. Average fatty acyl-CoA transport into mitochondria, no gene assigned.
- fatty acid [cytosol] ⇌ fatty [mitochondrion]. Average fatty acid transport into mitochondria, no gene assigned.
- Cardiolipin, yeast-specific [mitochondrion] ⇌ Cardiolipin, yeast-specific [cytosol]. Cardiolipin transport to cytosol for phospholipid composition, no gene assigned.
- 3-Carboxy-4-methyl-2-oxopentanoate [cytosol] ⇌ 3-Carboxy-4-methyl-2-oxopentanoate [mitochondrion]. 3-Carboxy-4-methyl-2-oxopentanoate transport, diffusion, mitochondrial, no gene assigned.
- 4-Hydroxy-2-oxoglutarate [cytosol] ⇌ 4-Hydroxy-2-oxoglutarate [mitochondrion]. 4-hydroxy-2-oxoglutarate mitochondrial transport via diffusion, no gene assigned.
- trans-4-Hydroxy-L-proline [cytosol] ⇌ trans-4-Hydroxy-L-proline [mitochondrion]. trans-4-hydroxy-L-proline mitochondrial transport via diffusion, no gene assigned.
- L-erythro-4-Hydroxyglutamate [cytosol] ⇌ L-erythro-4-Hydroxyglutamate [mitochondrion]. L-erythro-4-hydroxyglutamate mitochondrial transport via diffusion, no gene assigned.
- D-Erythrose 4-phosphate [cytosol] ⇌ D-Erythrose 4-phosphate [mitochondrion]. D-erythrose 4-phosphate mtiochondrial transport via diffusion, no gene assigned.
- Guanosine [cytosol] → Guanosine [mitochondrion]. guanosine facilated transport in mitochondria, no gene assigned.
- Indole-3-acetate [cytosol] ⇌ Indole-3-acetate [mitochondrion]. indole-3-acetate mitochondrial transport via diffusion, no gene assigned.
- NMN [cytosol] → NMN [mitochondrion]. NMN mitochondrial transport via proton symport, no gene assigned.
- Pantetheine 4'-phosphate [cytosol] ⇌ Pantetheine 4'-phosphate [mitochondrion]. panthetheine 4'-phosphate reversible mitochondrial transport, no gene assigned.
- Adenosine 3',5'-bisphosphate [cytosol] ⇌ Adenosine 3',5'-bisphosphate [mitochondrion]. Adenosine 3',5'-bisphosphate mitochondrial transport, no gene assigned.
- 5-Phospho-alpha-D-ribose 1-diphosphate [cytosol] ⇌ 5-Phospho-alpha-D-ribose 1-diphosphate [mitochondrion]. PRPP reversible transport, mitochondrial, no gene assigned.
- Quinolinate [cytosol] ⇌ Quinolinate [mitochondrion]. Quinolinate reversible mitochondrial transport, no gene assigned.
- Riboflavin [cytosol] → Riboflavin [mitochondrion]. Riboflavin reversible mitochondrial transport, no gene assigned.
- 10-Formyltetrahydrofolate [cytosol] ⇌ 10-Formyltetrahydrofolate [mitochondrion]. 10-Formyltetrahydrofolate mitochondrial transport via diffusion, no gene assigned.
- 5-Methyltetrahydrofolate [cytosol] ⇌ 5-Methyltetrahydrofolate [mitochondrion]. 5-Methyltetrahydrofolate mitochondrial transport via diffusion, no gene assigned.
- Propanoate [cytosol] ⇌ Propanoate [mitochondrion]. Propionate transport, diffusion, no gene assigned.
- 5,6,7,8-Tetrahydrofolate [cytosol] ⇌ 5,6,7,8-Tetrahydrofolate [mitochondrion]. 5,6,7,8-Tetrahydrofolate transport, diffusion, mitochondrial, no gene assigned.
- Oxidized glutathione [cytosol] ⇌ Oxidized glutathione [mitochondrion]. Glutathione disulfide Mitochondrial permease, no gene assigned.
- Hydrogen sulfide [mitochondrion] ⇌ Hydrogen sulfide [cytosol]. h2s transport (diffusion), encoded by PAS_chr1-1_0081.
- Nicotinamide [cytosol] ⇌ Nicotinamide [mitochondrion]. Nicotinamine Mitochondrial permease, no gene assigned.
- O-Acetyl-L-homoserine [cytosol] ⇌ O Acetyl L homoserine C6H11NO4 [mitochondrion]. O-acetyl-L-homoserine mitochondrial permease, no gene assigned.
- hom-L [mitochondrion] ⇌ L-Homoserine [cytosol]. L-homoserine mitochondrial permease, no gene assigned.
- 1-Pyrroline-5-carboxylate [mitochondrion] ⇌ 1-Pyrroline-5-carboxylate [cytosol]. 1-Pyrroline-5-carboxylate transport into mitochondria, no gene assigned.
- 4-Methyl-2-oxopentanoate [cytosol] ⇌ 4-Methyl-2-oxopentanoate [mitochondrion]. 4-Methyl-2-oxopentanoate transport into mitochondria, no gene assigned.
- 5,10-Methenyltetrahydrofolate [cytosol] → 5,10-Methenyltetrahydrofolate [mitochondrion]. 5,10-methenyltetrahydrofolate mitochondrial permease, no gene assigned.
- O-Acetyl-L-serine [cytosol] ⇌ O-Acetyl-L-serine [mitochondrion]. O-acetyl-L-serine mitochondrial permease, no gene assigned.
- N-Acetylornithine [cytosol] → N2-Acetyl-L-ornithine [mitochondrion]. N2-acetyl-L-ornithine mitochondrial permease, no gene assigned.
- Acetoacetate [cytosol] ⇌ Acetoacetate [mitochondrion]. acetoacetate mitochondrial membrane diffusion, no gene assigned.
- NAD+ [cytosol] ⇌ NAD+ [mitochondrion]. Mitochondrial NAD+ transporter, involved in the transport of NAD+ into the mitochondria, encoded by PAS_chr2-1_0419 or PAS_chr3_0099.
- (S)-Dihydroorotate [cytosol] ⇌ (S)-Dihydroorotate [mitochondrion]. dihydroorotate mitochondrial permease, no gene assigned.
- 2-(alpha-Hydroxyethyl)thiamine diphosphate [cytosol] ⇌ 2-(alpha-Hydroxyethyl)thiamine diphosphate [mitochondrion]. Mitochondrial membrane transporter, encoded by PAS_chr3_0756.
- (S)-Methylmalonate semialdehyde [cytosol] ⇌ (S)-Methylmalonate semialdehyde [mitochondrion]. (S)-Methylmalonate semialdehyde transport to the mitochondria, no gene assigned.
- Acetyl-CoA [mitochondrion] → Acetyl-CoA [cytosol]. Acetyl-CoA mitochondrial permease, no gene assigned.
- Acetyl-CoA [cytosol] ⇌ Acetyl-CoA [nucleus]. acetyl-CoA transport, nuclear, no gene assigned.
- (S)-2-Acetolactate [mitochondrion] ⇌ (S)-2-Acetolactate [cytosol]. 2-acetolactate mitochondrial permease, no gene assigned.
- Carbamoyl phosphate [cytosol] ⇌ Carbamoyl phosphate [mitochondrion]. carbamoyl phosphate mitochondrial permease, no gene assigned.
- Coproporphyrinogen III [cytosol] ⇌ Coproporphyrinogen III [mitochondrion]. coproporphyrinogen III mitochondrial permease, no gene assigned.
- L-Kynurenine [cytosol] ⇌ L-Kynurenine [mitochondrion]. L-kynurenine mitochondrial permease, no gene assigned.
- trasn,trans,cis-Geranylgeranyl diphosphate [cytosol] ⇌ trasn,trans,cis-Geranylgeranyl diphosphate [mitochondrion]. trans,trans,cis-Geranylgeranyl diphosphate transport into mitochondria, no gene assigned.
- (R)-2,3-Dihydroxy-3-methylpentanoate [mitochondrion] ⇌ (R)-2,3-Dihydroxy-3-methylpentanoate [cytosol]. (R)-2,3-Dihydroxy-3-methylpentanoate mitochondrial transport, no gene assigned.
- 7,8-Dihydrofolate [cytosol] ⇌ 7,8-Dihydrofolate [mitochondrion]. dihydrofolate reversible mitochondrial transport, no gene assigned.
- All trans Hexaprenyl diphosphate C30H49O7P2 [cytosol] ⇌ all-trans-Hexaprenyl diphosphate [mitochondrion]. all-trans-Hexaprenyl diphosphate Mitochondrial permease, no gene assigned.
- Heme A [mitochondrion] → Heme A [cytosol]. Heme A  transport, encoded by NA.
- Heme A [cytosol] → Heme A [extracellular space]. Heme A transport, encoded by NA.
- L-Leucine [mitochondrion] → L-Leucine [cytosol]. L-Leucine  transport, encoded by NA.
- 2-Hydroxybutane-1,2,4-tricarboxylate [cytosol] → 2-Hydroxybutane-1,2,4-tricarboxylate [mitochondrion]. 2-Hydroxybutane-1,2,4-tricarboxylate transport, encoded by NA.
- L-3-Aminoisobutanoate [mitochondrion] → L-3-Aminoisobutanoate [cytosol]. L-3-Aminoisobutanoate tansport, encoded by NA.
- Farnesyl diphosphate [cytosol] → Farnesyl diphosphate [mitochondrion]. Farnesyl diphosphate tansport, encoded by NA.
- formate [cytosol] → formate [mitochondrion]. formate tansport, encoded by NA.
- 2-Dehydropantoate [cytosol] ⇌ 2-Dehydropantoate [mitochondrion]. 2-Dehydropantoate mitochondrial transport, encoded by NA.
- 3-Carboxy-3-hydroxy-4-methylpentanoate [cytosol] ⇌ 3-Carboxy-3-hydroxy-4-methylpentanoate [mitochondrion]. 2-Isopropylmalate transport, diffusion, mitochondrial, encoded by NA.
- 2-methyl-1-butanol [cytosol] ⇌ 2-methyl-1-butanol [mitochondrion]. 2-methyl-1-butanol transport (mitochondrial), encoded by NA.
- 2-methylbutyraldehyde [cytosol] ⇌ 2-methylbutyraldehyde [mitochondrion]. 2-Methylbutanal transport (mitochondrial), encoded by NA.
- 2-methylpropanal [cytosol] ⇌ 2-methylpropanal [mitochondrion]. 2-methylpropanal transport (mitochondrial), encoded by NA.
- 2-Oxobutanoate [cytosol] ⇌ 2-Oxobutanoate [mitochondrion]. 2obut transporter (mitochondrial), encoded by NA.
- 2-Oxoadipate [mitochondrion] → 2-Oxoadipate [cytosol]. 2-oxoadipate transport out of mitochondria via diffusion, encoded by NA.
- 2-Oxoglutarate [cytosol] + 2-Oxoadipate [mitochondrion] ⇌ 2-Oxoglutarate [mitochondrion] + 2-Oxoadipate [cytosol]. 2-oxoadipate shuttle (cytosol/mitochondria), encoded by PAS_chr3_0040.
- L-Malate [cytosol] + 2-Oxoglutarate [mitochondrion] → 2-Oxoglutarate [cytosol] + L-Malate [mitochondrion]. alpha-ketoglutarate/malate transporter, encoded by PAS_chr3_0040.
- 2-Oxoglutarate [cytosol] + L-Malate [extracellular space] ⇌ L-Malate [cytosol] + 2-Oxoglutarate [extracellular space]. alpha-ketoglutarate/malate transporter, encoded by PAS_chr3_0040.
- L-Malate [cytosol] + Succinate [mitochondrion] ⇌ L-Malate [mitochondrion] + Succinate [cytosol]. malate/succinate mitochondrial shuttle, encoded by PAS_chr1-1_0401 or PAS_chr4_0877.
- Citrate [cytosol] + L-Malate [mitochondrion] ⇌ L-Malate [cytosol] + Citrate [mitochondrion]. citrate transport, mitochondrial, encoded by PAS_chr3_0177 or PAS_chr1-4_0420 or PAS_chr3_0769.
- Citrate [cytosol] + Isocitrate [mitochondrion] ⇌ Isocitrate [cytosol] + Citrate [mitochondrion]. citrate transport, mitochondrial, encoded by PAS_chr3_0177 or PAS_chr1-4_0420 or PAS_chr3_0769.
- Citrate [cytosol] + Phosphoenolpyruvate [mitochondrion] ⇌ Phosphoenolpyruvate [cytosol] + Citrate [mitochondrion]. citrate transport, mitochondrial, encoded by PAS_chr3_0177 or PAS_chr1-4_0420 or PAS_chr3_0769.
- Citrate [cytosol] + Isocitrate [peroxisome] ⇌ Isocitrate [cytosol] + Citrate [peroxisome]. citrate/isocitrate antiport into peroxisome, no gene assigned.
- L-Malate [cytosol] + Citrate [peroxisome] ⇌ Citrate [cytosol] + L-Malate [peroxisome]. citrate/malate antiport into peroxisome, no gene assigned.
- Citrate [cytosol] ⇌ Citrate [peroxisome]. Citrate transport into peroxisomes via diffusion, encoded by PAS_chr1-3_0104 or PAS_chr3_0659.
- Oxaloacetate [cytosol] + L-Malate [peroxisome] ⇌ L-Malate [cytosol] + Oxaloacetate [peroxisome]. malate/oxaloacetate shuttle, no gene assigned.
- L-Malate [cytosol] + Phosphate [mitochondrion] ⇌ Phosphate [cytosol] + L-Malate [mitochondrion]. malate transport, mitochondrial, encoded by PAS_chr4_0877 or PAS_chr1-1_0402.
- 2-Oxoglutarate [cytosol] + L-Malate [peroxisome] ⇌ L-Malate [cytosol] + 2-Oxoglutarate [peroxisome]. alpha-ketoglutarate/malate transporter into peroxisomes, no gene assigned.
- 2-Oxoglutarate [cytosol] ⇌ 2-Oxoglutarate [peroxisome]. AKG transporter, peroxisome, no gene assigned.
- Phosphate [mitochondrion] + Succinate [cytosol] → Phosphate [cytosol] + Succinate [mitochondrion]. succinate transport, mitochondrial, encoded by PAS_chr4_0877.
- Fumarate [mitochondrion] + Succinate [cytosol] → Fumarate [cytosol] + Succinate [mitochondrion]. succinate-fumarate transport, mitochondrial, encoded by PAS_chr4_0877 or PAS_chr4_0688 or PAS_chr2-1_0166.
- Fumarate [cytosol] + FADH2 [mitochondrion] → FAD [mitochondrion] + Succinate [cytosol]. fumarate reductase, cytosolic/mitochondrial, encoded by PAS_chr3_0225.
- Succinate [peroxisome] ⇌ Succinate [cytosol]. succinate transporter, peroxisome, no gene assigned.
- 2-Oxoglutarate [mitochondrion] + Oxaloglutarate [cytosol] ⇌ 2-Oxoglutarate [cytosol] + Oxaloglutarate [mitochondrion]. 2-oxodicarboylate transporter, mitochondrial, encoded by PAS_chr3_0040.
- 2-Oxoglutarate [cytosol] ⇌ 2-Oxoglutarate [nucleus]. 2-oxoglutarate nuclear transport via proton symport, no gene assigned.
- 2-phenylethanol [mitochondrion] ⇌ 2-phenylethanol [cytosol]. 2-phenylethanol reversible transport, mitochondrial, encoded by NA.
- 3-(4-Hydroxyphenyl)pyruvate [cytosol] ⇌ 3-(4-Hydroxyphenyl)pyruvate [mitochondrion]. 3-(4-hydroxyphenyl)pyruvate mitochondrial transport via proton symport, encoded by NA.
- 3-Methyl-2-oxobutanoate [cytosol] ⇌ 3-Methyl-2-oxobutanoate [mitochondrion]. 3-methyl-2-oxobutanoate transport, diffusion, mitochondrial, encoded by NA.
- CoA [mitochondrion] + NAD+ [mitochondrion] + 3-Methyl-2-oxobutanoate [mitochondrion] → H+ [cytosol] + CO2 [mitochondrion] + NADH [mitochondrion] + Isobutyryl-CoA [mitochondrion]. NAD+ oxidoreductase, encoded by NA.
- (S)-3-Methyl-2-oxopentanoate [cytosol] ⇌ (S)-3-Methyl-2-oxopentanoate [mitochondrion]. 3-Methyl-2-oxopentanoate transport, diffusion, mitochondrial, encoded by NA.
- 3-Methylbutanal [cytosol] ⇌ 3-Methylbutanal [mitochondrion]. 3-methylbutanal transport (mitochondrial), encoded by NA.
- 4-Aminobenzoate [cytosol] ⇌ 4-Aminobenzoate [mitochondrion]. 4-Aminobenzoate mitochondrial transport via diffusion, encoded by NA.
- 4-Hydroxybenzoate [cytosol] ⇌ 4-Hydroxybenzoate [mitochondrion]. 4-Hydroxybenzoate mitochondrial transport, encoded by NA.
- 5-Amino-4-oxopentanoate [cytosol] ⇌ 5-Amino-4-oxopentanoate [mitochondrion]. 5-Aminolevulinate mitochondrial transport, encoded by NA.
- Acetaldehyde [mitochondrion] ⇌ Acetaldehyde [cytosol]. acetaldehyde mitochondrial diffusion, encoded by NA.
- ADP [cytosol] + ATP [mitochondrion] → ATP [cytosol] + ADP [mitochondrion]. ADP/ATP transporter, mitochondrial, encoded by PAS_chr4_0210.
- all-trans-Pentaprenyl diphosphate [cytosol] ⇌ all-trans-Pentaprenyl diphosphate [mitochondrion]. all-trans-Pentaprenyl diphosphate transport, mitochondrial, encoded by NA.
- O2 [cytosol] ⇌ O2 [mitochondrion]. O2 transport (diffusion), mitochondrial, encoded by NA.
- CO2 [mitochondrion] ⇌ CO2 [cytosol]. CO2 transport (diffusion), mitochondrial, encoded by NA.
- CoA [cytosol] → CoA [mitochondrion]. CoA transporter (mitochondrial), irreversible, encoded by PAS_chr1-3_0250.
- CTP [cytosol] + CMP [mitochondrion] → CMP [cytosol] + CTP [mitochondrion]. CTP/CMP antiport, encoded by PAS_chr1-4_0423.
- Dihydroneopterin [cytosol] ⇌ Dihydroneopterin [mitochondrion]. dhnpt mitochondrial transport, encoded by NA.
- Dihydropteroate [cytosol] ⇌ Dihydropteroate [mitochondrion]. Dihydropteroate mitochondrial transport via diffusion, encoded by NA.
- Dihydroxyacetone phosphate [mitochondrion] → Dihydroxyacetone phosphate [cytosol]. dihydroxyacetone phosphate transport, mitochondrial, encoded by NA. Closed in the default model.
- Dihydroxyacetone phosphate [cytosol] → Dihydroxyacetone phosphate [vacuole]. Dihydroxyacetone phosphotransferase, no gene assigned.
- Ethanol [cytosol] ⇌ Ethanol [mitochondrion]. ethanol transport to mitochondria (diffusion), encoded by NA.
- FMN [mitochondrion] + FAD [cytosol] → FAD [mitochondrion] + FMN [cytosol]. FAD/FMN antiport, encoded by PAS_chr3_0429.
- Dodecanoyl-ACP (n-C12:0ACP) [mitochondrion] → Dodecanoyl-ACP (n-C12:0ACP) [cytosol]. fatty-acyl-ACP mitochondrial transport, encoded by NA.
- cis-hexadec-9-enoyl-[acyl-carrier protein] (n-C16:1) [mitochondrion] → cis-hexadec-9-enoyl-[acyl-carrier protein] (n-C16:1) [cytosol]. fatty-acyl-ACP mitochondrial transport, encoded by NA.
- Myristoyl-ACP (n-C14:0ACP) [mitochondrion] → Myristoyl-ACP (n-C14:0ACP) [cytosol]. fatty-acyl-ACP mitochondrial transport, encoded by NA.
- Octadecanoyl-ACP (n-C18:0ACP) [mitochondrion] → Octadecanoyl-ACP (n-C18:0ACP) [cytosol]. fatty-acyl-ACP mitochondrial transport, encoded by NA.
- Octadecynoyl-ACP (n-C18:2ACP) [mitochondrion] → Octadecynoyl-ACP (n-C18:2ACP) [cytosol]. fatty-acyl-ACP mitochondrial transport, encoded by NA.
- cis-octadec-11-enoyl-[acyl-carrier protein] (n-C18:1) [mitochondrion] → cis-octadec-11-enoyl-[acyl-carrier protein] (n-C18:1) [cytosol]. fatty-acyl-ACP mitochondrial transport, encoded by NA.
- Palmitoyl-ACP (n-C16:0ACP) [mitochondrion] → Palmitoyl-ACP (n-C16:0ACP) [cytosol]. fatty-acyl-ACP mitochondrial transport, encoded by NA.
- Glycerol 3-phosphate [cytosol] → Glycerol 3-phosphate [mitochondrion]. glycerol-3-phosphate shuttle, encoded by NA.
- Glycolaldehyde [cytosol] ⇌ Glycolaldehyde [mitochondrion]. glycoaldehyde mitochondrial transport, encoded by NA.
- GTP [cytosol] + GDP [mitochondrion] → GDP [cytosol] + GTP [mitochondrion]. GTP/GDP translocase, mitochondrial (electroneutral), encoded by PAS_chr3_0255.
- H2O [cytosol] ⇌ H2O [mitochondrion]. H2O transport, mitochondrial, encoded by NA.
- Hydroxymethylglutaryl-CoA [cytosol] ⇌ Hydroxymethylglutaryl-CoA [mitochondrion]. Hydroxymethylglutaryl-CoA reversible mitochondrial transport, encoded by NA.
- Indole-3-acetaldehyde [cytosol] ⇌ Indole-3-acetaldehyde [mitochondrion]. indole-3-acetaldehyde mitochondrial transport via diffusion, encoded by NA.
- Isoamyl alcohol [cytosol] ⇌ Isoamyl alcohol [mitochondrion]. isoamyl alcohol transport (mitochondrial), encoded by NA.
- isobutyl alcohol [cytosol] ⇌ isobutyl alcohol [mitochondrion]. isobutyl alcohol transport (mitochondrial), encoded by NA.
- L-Isoleucine [mitochondrion] → L-Isoleucine [cytosol]. Isoleucine transport from mitochondria to cytosol, encoded by NA.
- Isopentenyl diphosphate [cytosol] ⇌ Isopentenyl diphosphate [mitochondrion]. Isopentenyl diphosphate transport, mitochondrial, encoded by NA.
- L-Carnitine [mitochondrion] → L-Carnitine [cytosol]. L-carnitine transport out of mitochondria via diffusion, encoded by NA.
- Ammonium [cytosol] ⇌ Ammonium [mitochondrion]. NH3 mitochondrial transport, encoded by NA.
- Oxaloacetate [cytosol] ⇌ Oxaloacetate [mitochondrion]. oxaloacetate transport, mitochondrial, encoded by PAS_chr1-1_0081.
- (R)-Pantoate [mitochondrion] ⇌ (R)-Pantoate [cytosol]. pantothenate mitochondrial transport, encoded by NA.
- Phenylacetaldehyde [cytosol] ⇌ Phenylacetaldehyde [mitochondrion]. Phenylacetaldehyde transport (mitochondrial), encoded by NA.
- Phosphate [cytosol] ⇌ Phosphate [mitochondrion]. phosphate transporter, mitochondrial, encoded by PAS_chr1-4_0615.
- Phosphatidate, yeast-specific [cytosol] ⇌ Phosphatidate, yeast-specific [mitochondrion]. phosphatidate reversible transport, mitochondrial, yeast-specific, encoded by NA.
- phosphatidylethanolamine, yeast-specific [cytosol] ⇌ phosphatidylethanolamine, yeast-specific [mitochondrion]. phosphatidylethanolamine mitochondrial transport, yeast-specific, encoded by NA.
- phosphatidylserine, yeast-specific [cytosol] ⇌ phosphatidylserine, yeast-specific [mitochondrion]. phosphatidylserine mitochondrial  transport, yeast-specific, encoded by NA.
- Protoporphyrinogen IX [cytosol] → Protoporphyrinogen IX [mitochondrion]. protoporphyrinogen IX mitochondrial transport, encoded by NA.
- S-Adenosyl-L-homocysteine [cytosol] ⇌ S-Adenosyl-L-homocysteine [mitochondrion]. S-adenosyl-L-homocysteine reversible transport, mitochondrial, encoded by NA.
- Indole-3-ethanol [cytosol] ⇌ Indole-3-ethanol [mitochondrion]. Tryptophol transport (mitochondrial), encoded by NA.
- ADP [cytosol] ⇌ ADP [nucleus]. ADP transport into nucleus, no gene assigned.
- ATP [cytosol] ⇌ ATP [nucleus]. ATP transport into nucleus, no gene assigned.
- dUDP [cytosol] ⇌ dUDP [nucleus]. DUDP nuclear transport, no gene assigned.
- 1D-myo-Inositol 1,3,4,5,6-pentakisphosphate [cytosol] ⇌ 1D-myo-Inositol 1,3,4,5,6-pentakisphosphate [nucleus]. MI13456Ptn nuclear transport, no gene assigned.
- Deamino-NAD+ [cytosol] ⇌ Deamino-NAD+ [nucleus]. deamido-NAD nuclear transport, no gene assigned.
- Carbamoyl phosphate [cytosol] ⇌ Carbamoyl phosphate [nucleus]. carbamoyl phosphate nuclear transport via diffusion, no gene assigned.
- CoA [cytosol] ⇌ CoA [nucleus]. coenzyme A transport, nuclear, no gene assigned.
- dADP [cytosol] ⇌ dADP [nucleus]. DADP nuclear transport, no gene assigned.
- dCDP [cytosol] ⇌ dCDP [nucleus]. dCDP nuclear transport, no gene assigned.
- dGDP [cytosol] ⇌ dGDP [nucleus]. dGDP nuclear transport, no gene assigned.
- dUMP [cytosol] ⇌ dUMP [nucleus]. dUMP nuclear transport, no gene assigned.
- GDP [cytosol] ⇌ GDP [nucleus]. GDP nuclear transport, no gene assigned.
- Hydrogen peroxide [cytosol] ⇌ H2O2 [nucleus]. hydrogen peroxide nuclear transport, no gene assigned.
- myo-Inositol hexakisphosphate [cytosol] ⇌ myo-Inositol hexakisphosphate [nucleus]. inositol hexakisphosphate nuclear transport (diffusion), no gene assigned.
- NAD+ [nucleus] ⇌ NAD+ [cytosol]. NAD transport, nuclear through pores, no gene assigned.
- Ammonium [cytosol] ⇌ Ammonium [nucleus]. ammonia nuclear transport, no gene assigned.
- Phosphate [cytosol] ⇌ Phosphate [nucleus]. phosphate nuclear transport via proton symport, no gene assigned.
- AMP [nucleus] ⇌ AMP [cytosol]. AMP transport via diffusion (cytosol to nucleus), no gene assigned.
- 1D-myo-Inositol 1,4,5-trisphosphate [cytosol] ⇌ 1D-myo-Inositol 1,4,5-trisphosphate [nucleus]. 1D-myo-Inositol 1,4,5-phosphate transport into nucleus, no gene assigned.
- pi4p [cytosol] ⇌ 1-Phosphatidyl-1D-myo-inositol 4-phosphate [nucleus]. 1-Phosphatidyl-1D-myo-inositol 4-phosphate nuclear transport, no gene assigned.
- N-Carbamoyl-L-aspartate [nucleus] ⇌ N-Carbamoyl-L-aspartate [cytosol]. N-carbomoyl-L-aspartate transport, diffusion, no gene assigned.
- CO2 [nucleus] ⇌ CO2 [cytosol]. CO2 nuclear transport via diffusion, no gene assigned.
- H2O [nucleus] ⇌ H2O [cytosol]. H2O transport, nuclear, no gene assigned.
- Bicarbonate [cytosol] ⇌ Bicarbonate [nucleus]. bicarbonate nuclear transport via diffusion, no gene assigned.
- 3-(4-Hydroxyphenyl)pyruvate [cytosol] ⇌ 3-(4-Hydroxyphenyl)pyruvate [peroxisome]. 3-(4-hydroxyphenyl)pyruvate peroxisomal transport via proton symport, no gene assigned.
- 4-Hydroxy-2-oxoglutarate [cytosol] ⇌ 4-Hydroxy-2-oxoglutarate [peroxisome]. 4-hydroxy-2-oxoglutarate peroxisomal transport via diffusion, no gene assigned.
- O-Acetylcarnitine [peroxisome] → O-Acetylcarnitine [cytosol]. acetylcarnitine transport out of peroxisome, no gene assigned.
- CO2 [cytosol] ⇌ CO2 [peroxisome]. CO2 peroxisomal transport, no gene assigned.
- L-Cystathionine [cytosol] ⇌ L-Cystathionine [peroxisome]. cystathione peroxisomal transport, no gene assigned.
- L-erythro-4-Hydroxyglutamate [cytosol] ⇌ L-erythro-4-Hydroxyglutamate [peroxisome]. L-erythro-4-hydroxyglutamate peroxisomal transport via diffusion, no gene assigned.
- Decanoate (n-C10:0) [cytosol] → Decanoate [peroxisome]. fatty acid peroxisomal transport, no gene assigned.
- Dodecanoate (n-C12:0) [cytosol] → Dodecanoate [peroxisome]. fatty acid peroxisomal transport, no gene assigned.
- octanoate (n-C8:0) [cytosol] → octanoate [peroxisome]. fatty acid peroxisomal transport, no gene assigned.
- Glyoxylate [cytosol] ⇌ Glyoxylate [peroxisome]. glyoxylate transport, peroxisomal, no gene assigned.
- L-Homocysteine [cytosol] ⇌ L-Homocysteine [peroxisome]. Homocysteine peroxisomal transport via proton symport, no gene assigned.
- H+ [cytosol] + NMN [cytosol] ⇌ H+ [peroxisome] + Nicotinamide D-ribonucleotide [peroxisome]. NMN peroxisomal transport via proton symport, no gene assigned.
- Phosphate [cytosol] ⇌ Phosphate [peroxisome]. phosphate peroxisomal transport via proton symport, no gene assigned.
- ATP [cytosol] + H2O [cytosol] + Tetradecenoyl-CoA (n-C14:1CoA) [cytosol] → ADP [cytosol] + H+ [cytosol] + Phosphate [cytosol] + Tetradecenoyl-CoA [peroxisome]. fatty acid peroxisomal transport via ABC system, encoded by PAS_chr3_0822 or PAS_chr2-2_0272.
- ATP [cytosol] + H2O [cytosol] + Hexadecenoyl-CoA (n-C16:1CoA) [cytosol] → ADP [cytosol] + H+ [cytosol] + Phosphate [cytosol] + Hexadecenoyl-CoA [peroxisome]. fatty acyl-CoA peroxisomal transport via ABC system, encoded by PAS_chr3_0822 or PAS_chr2-2_0272.
- Oxidized thioredoxin [cytosol] ⇌ Oxidized thioredoxin [peroxisome]. oxidized thioredoxin peroxisomal transport via diffusion, no gene assigned.
- Reduced thioredoxin [cytosol] ⇌ Reduced thioredoxin [peroxisome]. reduced thioredoxin peroxisomal transport via diffusion, no gene assigned.
- CoA [cytosol] ⇌ CoA [peroxisome]. coenzyme A transport, peroxisomal, no gene assigned.
- D-Alanine [cytosol] ⇌ D-Alanine [peroxisome]. D-Alanine transport to perixosome, no gene assigned.
- Diphosphate [peroxisome] ⇌ Diphosphate [cytosol]. Diphosphate transporter, peroxisome, no gene assigned.
- Crotonoyl-CoA [peroxisome] ⇌ Crotonoyl-CoA [cytosol]. Crotonoyl-CoA transport into peroxisomes via diffusion, no gene assigned.
- ATP [cytosol] + H2O [cytosol] + Alpha-Linolenoyl-CoA [cytosol] → ADP [cytosol] + H+ [cytosol] + Phosphate [cytosol] + (9Z,12Z,15Z)-Octadecatrienoyl-CoA [peroxisome]. peroxisomal transport of (9Z,12Z,15Z)-Octadecatrienoyl-CoA, encoded by PAS_chr3_0822 or PAS_chr2-2_0272.
- ATP [cytosol] + H2O [cytosol] + tetracosanoyl-CoA (n-C24:0CoA) [cytosol] → ADP [cytosol] + H+ [cytosol] + Phosphate [cytosol] + Tetracosanoyl-CoA [peroxisome]. peroxisomal transport of tetracosanoyl-CoA, encoded by PAS_chr3_0822 or PAS_chr2-2_0272.
- ATP [cytosol] + H2O [cytosol] + Hexacosanoyl-CoA (n-C26:0CoA) [cytosol] → ADP [cytosol] + H+ [cytosol] + Phosphate [cytosol] + Hexacosanoyl-CoA [peroxisome]. peroxisomal transport of tatradecanoyl-CoA, encoded by PAS_chr3_0822 or PAS_chr2-2_0272.
- Ammonium [cytosol] ⇌ Ammonium [peroxisome]. ammonia peroxisomal transport, no gene assigned.
- ATP [cytosol] + H2O [cytosol] + Octadecynoyl-CoA (n-C18:2CoA) [cytosol] → ADP [cytosol] + H+ [cytosol] + Phosphate [cytosol] + Octadecynoyl-CoA [peroxisome]. fatty acyl-CoA peroxisomal transport via ABC system, encoded by PAS_chr3_0822 or PAS_chr2-2_0272.
- Methanol [cytosol] ⇌ Methanol [peroxisome]. Methanol peroxisomal transport, no gene assigned.
- Oxygen [peroxisome] ⇌ O2 [cytosol]. oxygen peroxisomal transport, no gene assigned.
- ATP [cytosol] + H+ [peroxisome] + AMP [peroxisome] → H+ [cytosol] + AMP [cytosol] + ATP [peroxisome]. AMP/ATP transporter, peroxisomal, encoded by PAS_chr4_0347 or PAS_chr4_0122.
- ATP [cytosol] + H+ [peroxisome] + ADP [peroxisome] → ADP [cytosol] + H+ [cytosol] + ATP [peroxisome]. ADP/ATP transporter, peroxisomal, encoded by PAS_chr4_0347 or PAS_chr4_0122.
- ATP [cytosol] + H2O [cytosol] + Tetradecanoyl-CoA (n-C14:0CoA) [cytosol] → ADP [cytosol] + H+ [cytosol] + Phosphate [cytosol] + Tetradecanoyl-CoA [peroxisome]. fatty acid peroxisomal transport via ABC system, encoded by PAS_chr3_0822 or PAS_chr2-2_0272.
- ATP [cytosol] + H2O [cytosol] + Palmitoyl-CoA (n-C16:0CoA) [cytosol] → ADP [cytosol] + H+ [cytosol] + Phosphate [cytosol] + Palmitoyl-CoA [peroxisome]. fatty acyl-CoA peroxisomal transport via ABC system, encoded by PAS_chr3_0822 or PAS_chr2-2_0272.
- ATP [cytosol] + H2O [cytosol] + Stearoyl-CoA (n-C18:0CoA) [cytosol] → ADP [cytosol] + H+ [cytosol] + Phosphate [cytosol] + Stearoyl-CoA [peroxisome]. fatty acyl-CoA transport via ABC system, encoded by PAS_chr3_0822 or PAS_chr2-2_0272.
- ATP [cytosol] + H2O [cytosol] + Octadecenoyl-CoA (n-C18:1CoA) [cytosol] → ADP [cytosol] + H+ [cytosol] + Phosphate [cytosol] + Octadecenoyl-CoA [peroxisome]. fatty acyl-CoA peroxisomal transport via ABC system, encoded by PAS_chr3_0822 or PAS_chr2-2_0272.
- H2O [cytosol] ⇌ H2O [peroxisome]. H2O transport, peroxisomal, no gene assigned.
- Dihydroxyacetone [peroxisome] ⇌ Dihydroxyacetone [cytosol]. Dihydroxyacetone peroxisomal transport, no gene assigned.
- Dihydroxyacetone [vacuole] ⇌ Dihydroxyacetone [cytosol]. Dihydroxyacetone transport via facilitated diffusion, no gene assigned.
- Glyceraldehyde 3-phosphate [peroxisome] ⇌ Glyceraldehyde 3-phosphate [cytosol]. Glyceraldehyde 3-phosphate peroxisomal transport, no gene assigned.
- Formaldehyde [peroxisome] ⇌ Formaldehyde [cytosol]. formaldehyde peroxisomal transport, no gene assigned.
- D-Xylulose 5-phosphate [cytosol] ⇌ D-Xylulose 5-phosphate [peroxisome]. xylulose-5-phosphate transport, no gene assigned.
- ATP [cytosol] + eicoscoa [cytosol] → ADP [cytosol] + Phosphate [cytosol] + Eicosanoyl-CoA [peroxisome]. peroxisomal transport of eicosanoyl-CoA, encoded by PAS_chr3_0822 or PAS_chr2-2_0272.
- ATP [cytosol] + dcoscoa [cytosol] → ADP [cytosol] + Phosphate [cytosol] + Docosanoyl-CoA [peroxisome]. peroxisomal transport of docosanoyl-CoA, encoded by PAS_chr3_0822 or PAS_chr2-2_0272.
- H+ [vacuole] + L-Glutamate [vacuole] → H+ [cytosol] + L-Glutamate [cytosol]. L-glutamate transport out via proton symport, vacuolar, encoded by PAS_chr2-2_0160.
- H2O [vacuole] + ATP [vacuole] + taurocholic acid [cytosol] → Phosphate [vacuole] + ADP [vacuole] + H+ [vacuole] + taurocholic acid [vacuole]. Taurcholate via ABC system (vacuolar), encoded by PAS_chr1-1_0220.
- GDP [cytosol] + GTP [vacuole] ⇌ GTP [cytosol] + GDP [vacuole]. GDP-GTP transport into vacuole, no gene assigned.
- GTP [cytosol] ⇌ GTP [vacuole]. GTP transport into vacuole via diffusion, no gene assigned.
- Phosphate [cytosol] ⇌ Phosphate [vacuole]. Inorganic phosphate exchange, diffusion, encoded by PAS_chr3_0495.
- phosphatidylserine, yeast-specific [cytosol] ⇌ phosphatidylserine, yeast-specific [vacuole]. phosphatidylserine vacuolar transport, yeast-specific, no gene assigned.
- phosphatidylethanolamine, yeast-specific [cytosol] ⇌ phosphatidylethanolamine, yeast-specific [vacuole]. phosphatidylethanolamine vacuolar transport, yeast-specific, no gene assigned.
- CO2 [cytosol] ⇌ CO2 [vacuole]. CO2 vacuolar transport, no gene assigned.
- D-Glucose [cytosol] ⇌ D-Glucose [vacuole]. glucose transport, vacuolar, no gene assigned.
- H2O [cytosol] ⇌ H2O [vacuole]. H2O transport, vacuolar, no gene assigned.
- Trehalose [cytosol] ⇌ Trehalose [vacuole]. trehalose vacuolar transport via proton symport, no gene assigned.
- L-Cystine [vacuole] → L-Cystine [cytosol]. L-cystine transport via proton symport (vacuolar), encoded by PAS_chr3_0821 or PAS_chr3_0226.
- Glycogen [cytosol] → Glycogen [vacuole]. Glycogen vacuolar 'transport' via autophagy, no gene assigned.
- L-Aspartate [vacuole] → L-Aspartate [cytosol]. L-aspartate transport out via proton symport, vacuolar, encoded by PAS_chr2-2_0160.
- H+ [cytosol] + 3-Hexaprenyl-4-hydroxy-5-methoxybenzoate [mitochondrion] → CO2 [mitochondrion] + 2-Hexaprenyl-6-methoxyphenol [mitochondrion]. 3-Hexaprenyl-4-hydroxy-5-methoxybenzoate decarboxylase, mitochondrial, encoded by NA.
- H2O [cytosol] + Ubiquinone-6 [mitochondrion] + Spermidine [cytosol] → Ubiquinol-6 [mitochondrion] + 4-Aminobutanal [cytosol] + 1,3-Diaminopropane [cytosol]. deoxyhypusine synthase, cytosolic/mitochondrial (EC 2.5.1.46), encoded by PAS_chr1-3_0211.
- 4-Aminobutanal [cytosol] ⇌ 4-Aminobutanal [mitochondrion]. 4-aminobutanal mitochondrial transport via diffusion, no gene assigned.
- Putrescine [cytosol] → Putrescine [extracellular space]. putrescine excretion (cytosol to extracellular), encoded by PAS_chr2-2_0101.
- H+ [cytosol] + Putrescine [extracellular space] → Putrescine [cytosol] + H+ [extracellular space]. putrescine transport in via proton antiport, irreversible, encoded by PAS_chr1-4_0194 or PAS_chr4_0836.
- S-Adenosyl-L-methionine [cytosol] → S-Adenosyl-L-methionine [extracellular space]. S-adenosyl-L-methionine secretion, encoded by PAS_chr1-1_0203.
- H+ [extracellular space] + S-Adenosyl-L-methionine [extracellular space] → H+ [cytosol] + S-Adenosyl-L-methionine [cytosol]. S-adenosyl-L-methionine transport in via proton symport, encoded by PAS_chr1-1_0203.
- S-Adenosyl-L-methionine [cytosol] ⇌ S-Adenosyl-L-methionine [mitochondrion]. S-Adenosyl-L-methionine reversible transport, mitochondrial, encoded by PAS_chr3_0036.
- Spermidine [cytosol] → Spermidine [extracellular space]. spermidine excretion (cytosol to extracellular), encoded by PAS_chr2-2_0101.
- H+ [cytosol] + Spermidine [extracellular space] → Spermidine [cytosol] + H+ [extracellular space]. spermidine transport in via proton antiport, encoded by PAS_chr1-4_0194 or PAS_chr4_0836.
- 2 H+ [extracellular space] + Urea [extracellular space] ⇌ 2 H+ [cytosol] + Urea [cytosol]. urea reversible transport via proton symport (2 H+), encoded by PAS_chr2-1_0055.
- Urea [cytosol] → Urea [extracellular space]. Urea transport via facilitate diffusion, encoded by PAS_chr2-1_0055 or PAS_chr3_0024 or PAS_chr3_0282 or PAS_chr4_0439.
- Chitosan [cytosol] ⇌ Chitosan [extracellular space]. Chitosan  transport, encoded by NA.
- Chitosan [extracellular space] ⇌ Chitosan [cytosol]. Chitosan permease, no gene assigned.

Subsystem: Transport